SRR9222326.asm1 (Gibbons-Lab/2021_microbiome_course_data): Glutamate metabolism
Organism: an organism or community that the file does not name
8 reactions and 15 genes.
The model file names no subsystems; reactions are grouped by the subsystem or pathway that their identifiers have in BiGG, VMH, KEGG or MetaCyc, so a group may be only a fragment of its pathway.

1. Glutaminase (GLUNpp), EC 1.4.1.13, 1.4.7.1, 3.5.1.2, 3.5.1.38, 4.3.3.6, 6.3.4.2, 6.3.5.2, 6.3.5.4, 6.3.5.5
   L-Glutamine + H2O => L-Glutamate + Ammonium  (periplasm)
   Genes: k141_90_103

2. Glutamine synthetase (GLNS), EC 6.3.1.2
   ATP + L-Glutamate + Ammonium => ADP + L-Glutamine + H+ + Phosphate  (cytosol)
   Genes: k141_69_15

3. Glutaminase (GLUN), EC 1.4.1.13, 1.4.7.1, 3.5.1.2, 3.5.1.38, 4.3.3.6, 6.3.4.2, 6.3.5.2, 6.3.5.4, 6.3.5.5
   L-Glutamine + H2O => L-Glutamate + Ammonium  (cytosol)
   Genes: k141_11_80 or k141_127_165 or k141_177_17 or k141_38_35 or k141_38_36 or k141_87_17

4. Glutamate Decarboxylase (GLUDC), EC 4.1.1.15
   L-Glutamate + H+ => 4-Aminobutanoate + CO2  (cytosol)
   Genes: k141_176_55 or k141_87_16

5. Glutamate dehydrogenase  NAD (GLUDxi), EC 1.4.1.2, 1.4.1.3, 1.4.1.4
   L-Glutamate + H2O + NAD+ <=> 2-Oxoglutarate + H+ + NADH + Ammonium  (cytosol)
   Genes: k141_127_42

6. Glutamate dehydrogenase (NADP) (GLUDy), EC 1.4.1.13, 1.4.1.3, 1.4.1.4
   L-Glutamate + H2O + NADP+ <=> 2-Oxoglutarate + H+ + NADPH + Ammonium  (cytosol)
   Genes: k141_127_37 or k141_127_42 or (k141_127_165 and k141_135_33)

7. Glutamate synthase  NADH2 (GLUSx), EC 1.4.1.14
   2-Oxoglutarate + L-Glutamine + H+ + NADH => 2 L-Glutamate + NAD+  (cytosol)
   Genes: k141_127_165 or k141_135_33 or k141_159_130 or (k141_135_32 and k141_135_33)

8. Glutamate synthase (NADPH) (GLUSy), EC 1.4.1.13
   2-Oxoglutarate + L-Glutamine + H+ + NADPH => 2 L-Glutamate + NADP+  (cytosol)
   Genes: k141_127_165 or k141_135_33 or k141_159_130 or (k141_127_165 and k141_135_33) or (k141_135_32 and k141_135_33)